bg11-EX_photon_e:95.61-ethylene_28Context_Model (extrevaro/e-merlin): genome-scale metabolic model of an organism or community that the file does not name
File bg11-EX_photon_e:95.61-ethylene_28Context_Model.xml in the GitHub repository extrevaro/e-merlin.

The model has 730 reactions, 795 metabolites and 680 genes. Metabolites by compartment: cytosol 680, periplasm 56, extracellular space 49, thylakoid lumen 10.
The model file names no subsystems; reactions are grouped by the subsystem or pathway that their identifiers have in BiGG, VMH, KEGG or MetaCyc, so a group may be only a fragment of its pathway.

Subsystems (reactions, genes):
- Cell Envelope Biosynthesis: 71, 35
- Cofactor and Prosthetic Group Biosynthesis: 71, 73
- Nucleotide Salvage Pathway: 39, 28
- Arginine and proline metabolism: 31, 25
- Fatty acid biosynthesis: 30, 9
- Glycerophospholipid metabolism: 25, 7
- Glycolysis / Gluconeogenesis: 24, 33
- Galactolipids metabolism: 23, 2
- Purine and Pyrimidine Biosynthesis: 20, 20
- Porphyrin and chlorophyll metabolism: 20, 19
- Exchange and demand reactions: 19, 0
- Tyrosine, Tryptophan, and Phenylalanine Metabolism: 19, 21
- Transport, Outer Membrane Porin: 18, 5
- Valine, leucine, and isoleucine metabolism: 17, 13
- tRNA charging: 16, 19
- Alternate Carbon Metabolism: 16, 19
- Carotenoid biosynthesis: 13, 7
- Inorganic Ion Transport and Metabolism: 13, 48
- Threonine and Lysine Metabolism: 12, 12
- Oxidative Phosphorylation: 12, 29
- Histidine metabolism: 11, 13
- Pentose phosphate pathway: 11, 12
- Photosynthesis: 10, 85
- Folate Metabolism: 10, 9
- Sulfolipid Biosynthesis: 10, 2
- Transport: 8, 29
- Ubiquinone and other pterpenoids biosynthesis: 7, 5
- Transport, Inner Membrane: 7, 19
- Citric Acid Cycle: 6, 7
- Nitrogen metabolism: 6, 6
- Cysteine Metabolism: 6, 7
- Membrane Lipid Metabolism: 5, 9
- Pyruvate metabolism: 5, 5
- Methionine Metabolism: 5, 3
- Glutamate metabolism: 5, 9
- Lipopolysaccharide Biosynthesis / Recycling: 5, 5
- Alanine and Aspartate Metabolism: 4, 5
- Vitamins and Cofactor Biosynthesis: 4, 2
- Glyoxylate and dicarboxylate metabolism: 4, 4
- Glycine and Serine Metabolism: 4, 4
- Amino Acid Metabolism: 3, 3
- Terpenoid backbone biosynthesis: 3, 2
- Glyoxylate Metabolism: 3, 6
- Fructose and mannose metabolism: 3, 5
- Methylglyoxal Metabolism: 3, 4
- Starch and sucrose metabolism: 3, 3
- Anaplerotic Reactions: 3, 3
- Tyrosine metabolism: 2, 2
- Heme Degradation: 2, 3
- cyanophycin metabolism: 2, 2
- Pyrimidine metabolism: 2, 3
- Purine metabolism: 2, 2
- Thiamine metabolism: 2, 3
- Glutathione metabolism: 2, 3
- Riboflavin metabolism: 2, 2
- Central Metabolism: 2, 3
- NAD Metabolism: 2, 2
- Nucleotides: 2, 2
- Cofactor biosynthesis: Vitamin B12: 2, 4
- Gluconeogenesis: 2, 2
- Peptidoglycan biosynthesis: 2, 3
- Polyprenyl Metabolism: 2, 1
- Transport: Thylakoid Membrane: 2, 1
- Glycogen and sucrose metabolism: 2, 2
- Steroid biosynthesis: 2, 1
- beta-Alanine metabolism: 1, 1
- Tryptophan metabolism: 1, 1
- PHB byosynthesis: 1, 1
- ROS Detoxification: 1, 1
- Cofactor and Prosthetic Group Biosynthesis, Porphyrin and Chlorophyll Metabolism: 1, 2
- Nucleotide Metabolism: 1, 1
- IMP Biosynthesis: 1, 2
- Folate biosynthesis: 1, 1
- Glycerolipid metabolism: 1, 1
- Cholesterol metabolism: 1, 1
- Butanoate metabolism: 1, 2
- Inositol phosphate metabolism: 1, 2
- TCA cycle: 1, 1
- Aminosugar metabolism: 1, 1
- Tetrahydrobiopterin: 1, 1
- Carbon fixation: 1, 2
- Sulfur Cysteine and methionine metabolism: 1, 1
- Terpenoid Biosynthesis: 1, 1
- UREA CYCLE: 1, 7
- Phylloquinone biosynthesis: 1, 1
- Intracellular source/sink: 1, 0
- Biomass and maintenance functions: 1, 0
- Calvin cycle/Pentose phosphate pathway: 1, 1
- Photorespiration/Glyoxylate Degredation: 1, 1
- Intracellular demand: 1, 0
- Sterol Metabolism: 1, 1
- Phenylalanine metabolism: 1, 1
- Urea cycle/amino group metabolism: 1, 1
- Reactions with no subsystem: 1, 2
- Vitamin B6 metabolism: 1, 1
- Pyridoxine Metabolism: 1, 1

Biomass reaction Autotrophic Biomass Ecuation: 48.7499 H2O [cytosol] + 53.4862 ATP C10H12N5O13P3 [cytosol] + 0.000335 Nicotinamide adenine dinucleotide phosphate - reduced [cytosol] + 0.00011167 Nicotinamide adenine dinucleotide phosphate [cytosol] + 0.23149 L-Aspartate [cytosol] + 4.4667e-05 Nicotinamide adenine dinucleotide - reduced [cytosol] + 0.0017867 Nicotinamide adenine dinucleotide [cytosol] + 0.03327 Putrescine [cytosol] + 0.13259 GTP C10H12N5O14P3 [cytosol] + 0.000279 Acetyl-CoA [cytosol] + 0.0034222 Beta-Carotene [cytosol] + 3.1267e-05 Malonyl CoA C24H33N7O19P3S [cytosol] + 0.0029056 Zeaxanthin [cytosol] + 0.0025182 Echinenone [cytosol] + 0.27871 L-Glutamate [cytosol] + 0.000223 S-Adenosyl-L-methionine [cytosol] + 0.0001675 Coenzyme A [cytosol] + 0.090279 L-Methionine [cytosol] + 0.000223 10-Formyltetrahydrofolate [cytosol] + 0.00022333 Riboflavin C17H20N4O6 [cytosol] + 0.00022333 5,6,7,8-Tetrahydrofolate [cytosol] + 0.01136 Ammonium [cytosol] + 0.39075 L-Alanine [cytosol] + 0.25602 L-Glutamine [cytosol] + 0.021191 Chlorophyll a [cytosol] + 0.000223 Adenosylcobalamin [cytosol] + 0.0030293 Co2+ [cytosol] + 0.0015338 Digalactosyl-diacylglycerol(n-C16 1) [cytosol] + 7.8137e-05 1,2-Diacyl-3-beta-D-galactosyl-sn-glycerol (n-C18 0) [cytosol] + 0.0003552 Digalactosyl-diacylglycerol(n-C18 0) [cytosol] + 0.00072349 1,2-Diacyl-3-beta-D-galactosyl-sn-glycerol (n-C18 1) [cytosol] + 0.00046418 Digalactosyl-diacylglycerol(n-C18 1) [cytosol] + 0.00072349 1,2-Diacyl-3-beta-D-galactosyl-sn-glycerol (n-C18 1) [cytosol] + 0.13735 UTP C9H11N2O15P3 [cytosol] + 0.00046418 Digalactosyl-diacylglycerol(n-C18 1) [cytosol] + 0.1241 CTP C9H12N3O14P3 [cytosol] + 0.0096572 1,2-Diacyl-3-beta-D-galactosyl-sn-glycerol (n-C18 2) [cytosol] + 0.0053017 Digalactosyl-diacylglycerol(n-C18 2) [cytosol] + 0.014397 1,2-Diacyl-3-beta-D-galactosyl-sn-glycerol (n-C18 3) [cytosol] + 0.011532 Digalactosyl-diacylglycerol(n-C18 3) [cytosol] + 7.2349e-05 1,2-Diacyl-3-beta-D-galactosyl-sn-glycerol (n-C18 3) [cytosol] + 0.00015136 Digalactosyl-diacylglycerol(n-C18 3) [cytosol] + 0.00043409 1,2-Diacyl-3-beta-D-galactosyl-sn-glycerol (n-C18 4) [cytosol] + 0.000223 Chorismate [cytosol] + 0.00062563 Digalactosyl-diacylglycerol(n-C18 4) [cytosol] + 0.045834 L-Cysteine [cytosol] + 0.23195 L-Arginine [cytosol] + 0.1926 L-Lysine [cytosol] + 0.18658 L-Asparagine [cytosol] + 0.33982 Glycine [cytosol] + 0.0002233 5,10-Methylenetetrahydrofolate [cytosol] + 0.21031 Glycogen C6H10O5 [cytosol] + 0.024022 DCTP C9H12N3O13P3 [cytosol] + 0.030329 1,2-Diacyl-3-beta-D-galactosyl-sn-glycerol (n-C16) [cytosol] + 0.020767 Digalactosyl-diacylglycerol(n-C16) [cytosol] + 0.0017653 1,2-Diacyl-3-beta-D-galactosyl-sn-glycerol (n-C16 1) [cytosol] + 0.000223 Reduced glutathione [cytosol] + 0.0075733 Magnesium [cytosol] + 0.006816 Fe2+ [cytosol] + 0.00022333 Protoheme C34H30FeN4O4 [cytosol] + 0.000223 Heme O C49H56FeN4O5 [cytosol] + 0.0002233 Flavin adenine dinucleotide oxidized [cytosol] + 0.000223 Heme A C49H55FeN4O6 [cytosol] + 0.085649 L-Histidine [cytosol] + 0.024092 DGTP C10H12N5O13P3 [cytosol] + 0.026402 DTTP C10H13N2O14P3 [cytosol] + 0.026311 DATP C10H12N5O12P3 [cytosol] + 0.0016142 Gamma-Carotene [cytosol] + 0.28889 L-Isoleucine [cytosol] + 0.23611 L-Proline [cytosol] + 0.26713 L-Serine [cytosol] + 0.52501 L-Leucine [cytosol] + 0.025228 Peptidoglycan subunit of Synechocystis sp. PCC8603 [periplasm] + 0.025228 Lipid A Disaccharide [cytosol] + 5.353e-05 Undecaprenyl diphosphate [cytosol] + 0.0079965 Phosphatidylglycerol (dihexadecanoyl, n-C16:0) [cytosol] + 0.000223 5-Methyltetrahydrofolate [cytosol] + 0.00013632 Phosphatidylglycerol (dihexadec-9-enoyl, n-C16:1) [cytosol] + 0.00027416 Phosphatidylglycerol (dioctadecanoyl, n-C18:0) [cytosol] + 0.00051025 Phosphatidylglycerol (dioctadec-11-enoyl, n-C18:1) [cytosol] + 0.00051025 Phosphatidylglycerol (dioctadec-9-enoyl, n-C18 1) [cytosol] + 0.0051823 Phosphatidylglycerol (dioctadec-9-12-dienoyl, n-C18 2) [cytosol] + 1e-06 Phosphatidylglycerol (dioctadec-6-9-12-trienoyl, n-C18 3) [cytosol] + 0.0012947 Phosphatidylglycerol (dioctadec-9-12-15-trienoyl, n-C18 3) [cytosol] + 0.003787 Sulfate [cytosol] + 1e-06 Phosphatidylglycerol (dioctadec-6-9-12-15-tetraenoyl, n-C18 4) [cytosol] + 0.18473 L-Phenylalanine [cytosol] + 0.31019 L-Valine [cytosol] + 0.0067443 Spermidine [cytosol] + 0.0016444 Phylloquinone [cytosol] + 0.023887 Sulfoquinovosyldiacylglycerol (n-C16 0) [cytosol] + 0.0027596 Sulfoquinovosyldiacylglycerol (n-C16 1) [cytosol] + 0.00025246 Sulfoquinovosyldiacylglycerol (n-C18 3) [cytosol] + 0.00052434 Sulfoquinovosyldiacylglycerol (n-C18 0) [cytosol] + 0.0030684 Sulfoquinovosyldiacylglycerol (n-C18 1) [cytosol] + 0.0030684 Sulfoquinovosyldiacylglycerol (n-C18 1) [cytosol] + 0.0081564 Sulfoquinovosyldiacylglycerol (n-C18 2) [cytosol] + 0.00034956 Sulfoquinovosyldiacylglycerol (n-C18 3) [cytosol] + 1e-06 Sulfoquinovosyldiacylglycerol (n-C18 4) [cytosol] + 0.003787 Sodium [cytosol] + 9.8267e-05 Succinyl-CoA [cytosol] + 0.25278 L-Threonine [cytosol] + 0.13426 L-Tyrosine [cytosol] + 1.4478e-05 Gamma-Tocopherol [cytosol] + 0.00026324 Alpha-Tocopherol [cytosol] + 0.00022376 Delta-Tocopherol [cytosol] + 1.4478e-05 Beta-Tocopherol [cytosol] + 0.1692 Potassium [cytosol] + 0.071297 L-Tryptophan [cytosol] + 0.0030293 Molybdate [cytosol] + 0.006816 Iron (Fe3+) [cytosol] + 0.003029 Manganese [cytosol] + 0.003008 Copper [cytosol] + 0.003008 Zinc [cytosol] + 0.004512 Calcium [cytosol] => 53.35 ADP C10H12N5O10P2 [cytosol] + 53.35 H+ [cytosol] + 0.63107 Diphosphate [cytosol] + 53.3462 Phosphate [cytosol]